# Phosphatidylethanolamine Biosynthesis PE(20:3(8Z,11Z,14Z)/16:1(9Z)) (PW133158)

Organism: Mus musculus
Category: Metabolic
Propagated by homology from PW016395

## Summary
Phosphatidylethanolamines (PE) are a class of phospholipids that incorporate a phosphoric acid headgroup into a diacylglycerol backbone. They are the second most abundant phospholipid in eukaryotic cell membranes, and contrary to phosphatidylcholine, it is concentrated with phosphatidylserine in the cell membrane's inner leaflet. In Homo sapiens, there exist two phosphatidylethanolamine biosynthesis pathways. In the visualization, all enzymes that are dark green in colour are membrane-localized. The first pathway synthesizes phosphatidylethanolamine from ethanolamine via the Kennedy pathway. First, the cytosol-localized enzyme choline/ethanolamine kinase catalyzes the conversion of choline into phosphocholine. Second, choline-phosphate cytidylyltransferase, localized to the endoplasmic reticulum membrane, catalyzes the conversion of phosphocholine to CDP-choline. Last, choline/ethanolaminephosphotransferase catalyzes phosphatidylcholine biosynthesis from CDP-choline. It requires either magnesium or manganese ions as cofactors. Phosphatidylethanolamine is also synthesized from phosphatidylserine at the mitochondrial inner membrane by phosphatidylserine decarboxylase. Phosphatidylserine, itself, is synthesized using a base-exchange reaction with phosphatidylcholine. This reaction is catalyzed by phosphatidylserine synthase which is located in the endoplasmic reticulum membrane.

## Reactions among these elements
1. Ethanolamine + Adenosine triphosphate => O-Phosphoethanolamine + Adenosine diphosphate + Hydrogen Ion; catalysed by Choline/ethanolamine kinase (Chka)
2. Cytidine triphosphate + O-Phosphoethanolamine => Pyrophosphate + CDP-ethanolamine; catalysed by Ethanolamine-phosphate cytidylyltransferase (Pcyt2)
3. CDP-ethanolamine + DG(20:3(8Z,11Z,14Z)/16:1(9Z)/0:0) => Cytidine monophosphate + PE(20:3(8Z,11Z,14Z)/16:1(9Z)); catalysed by Choline/ethanolaminephosphotransferase
4. PC(20:3(8Z,11Z,14Z)/16:1(9Z)) + L-Serine => Choline + PS(20:3(8Z,11Z,14Z)/16:1(9Z)); catalysed by Phosphatidylserine synthase
5. PS(20:3(8Z,11Z,14Z)/16:1(9Z)) => PE(20:3(8Z,11Z,14Z)/16:1(9Z)) + Carbon dioxide; catalysed by Phosphatidylserine decarboxylase

## Proteins
Ethanolamine-phosphate cytidylyltransferase (Pcyt2, Q922E4)

## Metabolites
Adenosine diphosphate; Adenosine triphosphate; Carbon dioxide; CDP-ethanolamine; Choline; Cytidine monophosphate; Cytidine triphosphate; DG(20:3(8Z,11Z,14Z)/16:1(9Z)/0:0); Ethanolamine; Hydrogen Ion; L-Serine; O-Phosphoethanolamine; PC(20:3(8Z,11Z,14Z)/16:1(9Z)); PE(20:3(8Z,11Z,14Z)/16:1(9Z)); Phosphatidylcholine; PS(20:3(8Z,11Z,14Z)/16:1(9Z)); Pyrophosphate